One subsystem of AGORA2 Streptococcus agalactiae STIR CD 28, a genome-scale metabolic model of Streptococcus agalactiae STIR CD 28, version 2.01: 3 reactions and 6 genes.

reaction | equation | compartment | EC | gene rule | PMID
Glycodeoxycholate hydrolysis by bile salt hydrolase (EC 3.5.1.24) | Glycodeoxycholic Acid + H2O -> deoxycholic acid + Glycine + H+ | extracellular space | - | WP_000143479.1 or QOR44_RS00735 [WP_001231504.1] or SAG0132_RS114225 or WP_001254339.1 or WP_000842266.1 | -
rxn03289 | 3alpha,7alpha,12alpha,24-Tetrahydroxy-5beta-cholestanoyl-CoA + NAD+ <-> 3alpha,7alpha,12alpha-trihydroxy-24-oxo-5beta-cholestan-26-oyl-CoA(4-) + H+ + NADH | cytosol | - | SAG0132_RS116815 | -
Taurodeoxycholate hydrolysis by bile salt hydrolase (EC 3.5.1.24) | H2O + Taurodeoxycholic acid -> deoxycholic acid + Taurine | extracellular space | - | SAG0132_RS114225 or WP_000143479.1 or QOR44_RS00735 [WP_001231504.1] or WP_000842266.1 or WP_001254339.1 | -

Genes: WP_000143479.1, QOR44_RS00735, SAG0132_RS114225, WP_001254339.1, WP_000842266.1, SAG0132_RS116815

Subsystem: Bile acid metabolism